AGORA2 Escherichia coli TT12B: Cell wall biosynthesis
Organism: Escherichia coli TT12B
36 reactions and 22 genes.

reaction | equation | compartment | EC | gene rule | PMID
ETHAAL: Ethanolamine ammonia-lyase | Ethanolamine => Acetaldehyde + Ammonium | cytosol | 4.3.1.7 | BC50_RS09190 or BC50_RS09195 | -
G1PACT: glucosamine-1-phosphate N-acetyltransferase | Acetyl-CoA + D-Glucosamine 1-phosphate => N-Acetyl-D-glucosamine 1-phosphate + CoA + H+ | cytosol | 2.3.1.157 | 1005555.3.4754_5_4.peg | -
GLNSP1: glutamine synthetase (uaaAgld) | ATP + Ammonium + Undecaprenyl-diphospho-N-acetylmuramoyl-(N-acetylglucosamine)-L-alanyl-D-glutamyl-L-lysyl-D-alanyl-D-alanine => ADP + H+ + phosphate + Undecaprenyl-diphospho-N-acetylmuramoyl-(N-acetylglucosamine)-L-alanyl-D-glutaminyl-L-lysyl-D-alanyl-D-alanine | cytosol | 6.3.1.2 | BC50_RS02100 | -
HBCD: 3-hydroxybutyryl-CoA dehydrogenase | 3-hydroxyadipyl-CoA + NAD+ => 2 H+ + NADH + 3-Oxoadipyl-CoA | cytosol | 1.1.1.157 | - | -
HDG3PACT: Hexadecanoyl(palmitoyl)-glycerol-3-phosphate O-acyltransferase | Glycerol 3-phosphate + fa6coa,Iso-C16:0 CoA Isohexadecanoyl-CoA <=> 1-hexadecanoyl-sn-glycerol 3-phosphate + CoA | cytosol | - | BC50_RS01185 or (BC50_RS16865 and BC50_RS06250) | -
PGAMT: phosphoglucosamine mutase | D-Glucosamine 1-phosphate <=> D-Glucosamine 6-phosphate | cytosol | 5.4.2.10 | 1005555.3.4107_3.peg | -
SGAT: Stearoyl-glycerol-3-phosphate O-acyltransferase | Glycerol 3-phosphate + Stearoyl-CoA (n-C18:0CoA) => 1-octadecanoyl-sn-glycerol 3-phosphate + CoA | cytosol | - | BC50_RS01185 or (BC50_RS06250 and BC50_RS16865) | -
TDG3PACT: Tetradecanoyl-CoA(myristoyl)-glycerol-3-phosphate O-acyltransferase | Glycerol 3-phosphate + Tetradecanoyl-CoA (n-C14:0CoA) <=> 1-tetradecanoyl-sn-glycerol 3-phosphate + CoA | cytosol | - | BC50_RS01185 or (BC50_RS06250 and BC50_RS16865) | -
TDPAGTA: dTDP-4-amino-4,6-dideoxy-D-glucose transaminase | dTDP-4-dehydro-6-deoxy-alpha-D-glucose(2-) + L-glutamate => 2-Oxoglutarate + dTDP-4-amino-4,6-dideoxy-D-galactose | cytosol | 2.6.1.59 | BC50_RS02475 | -
TDPADGAT: dTDP-4-amino-4,6-dideoxy-D-glucose acetyltransferase | Acetyl-CoA + dTDP-4-amino-4,6-dideoxy-D-galactose => CoA + dTDP-4-acetamido-4,6-dideoxy-D-galactose + H+ | cytosol | 2.3.1.210 | BC50_RS02480 | -
TDPDRE: DTDP-4-Dehydrorhamnose 3, 5-Epimerase | dTDP-4-dehydro-6-deoxy-alpha-D-glucose(2-) => dTDP-4-dehydro-6-deoxy-L-mannose(2-) | cytosol | 5.1.3.13 | - | -
TECA5S140: myristoyl-lipoteichoic acid synthesis (n=24), linked, N-acetylglucosamine substituted | Myristoyllipoteichoic acid (n=24), linked, unsubstituted + 24 UDP-N-acetyl-alpha-D-glucosamine(2-) <=> 24 H+ + Myristoyllipoteichoic acid (n=24), linked, N-acetyl-D-glucosamine + 24 UDP | cytosol | 2.7.8.- | BC50_RS02510 | -
TECA5S160: palmitoyl-lipoteichoic acid synthesis (n=24), linked, N-acetylglucosamine substituted | Palmitoyllipoteichoic acid (n=24), linked, unsubstituted + 24 UDP-N-acetyl-alpha-D-glucosamine(2-) <=> 24 H+ + Palmitoyllipoteichoic acid (n=24), linked, N-acetyl-D-glucosamine + 24 UDP | cytosol | 2.7.8.- | BC50_RS02510 | -
TECA5S180: stearoyl-lipoteichoic acid synthesis (n=24), linked, N-acetylglucosamine substituted | Stearoyllipoteichoic acid (n=24), linked, unsubstituted + 24 UDP-N-acetyl-alpha-D-glucosamine(2-) <=> 24 H+ + Stearoyllipoteichoic acid (n=24), linked, N-acetyl-D-glucosamine + 24 UDP | cytosol | 2.7.8.- | BC50_RS02510 | -
TECA5SAI15: anteisopentadecanoyl-lipoteichoic acid synthesis (n=24), linked, N-acetylglucosamine substituted | Anteisopentadecanoyllipoteichoic acid (n=24), linked, unsubstituted + 24 UDP-N-acetyl-alpha-D-glucosamine(2-) <=> Anteisopentadecanoyllipoteichoic acid (n=24), linked, N-acetyl-D-glucosamine + 24 H+ + 24 UDP | cytosol | 2.7.8.- | BC50_RS02510 | -
TECA5SAI17: anteisoheptadecanoyl-lipoteichoic acid synthesis (n=24), linked, N-acetylglucosamine substituted | Anteisoheptadecanoyllipoteichoic acid (n=24), linked, unsubstituted + 24 UDP-N-acetyl-alpha-D-glucosamine(2-) <=> Anteisoheptadecanoyllipoteichoic acid (n=24), linked, N-acetyl-D-glucosamine + 24 H+ + 24 UDP | cytosol | 2.7.8.- | BC50_RS02510 | -
TECA5SI14: isotetradecanoyl-lipoteichoic acid synthesis (n=24), linked, N-acetylglucosamine substituted | Isotetradecanoyllipoteichoic acid (n=24), linked, unsubstituted + 24 UDP-N-acetyl-alpha-D-glucosamine(2-) <=> 24 H+ + Isotetradecanoyllipoteichoic acid (n=24), linked, N-acetyl-D-glucosamine + 24 UDP | cytosol | 2.7.8.- | BC50_RS02510 | -
TECA5SI15: isopentadecanoyl-lipoteichoic acid synthesis (n=24), linked, N-acetylglucosamine substituted | Isopentadecanoyllipoteichoic acid (n=24), linked, unsubstituted + 24 UDP-N-acetyl-alpha-D-glucosamine(2-) <=> 24 H+ + Isopentadecanoyllipoteichoic acid (n=24), linked, N-acetyl-D-glucosamine + 24 UDP | cytosol | 2.7.8.- | BC50_RS02510 | -
TECA5SI16: isohexadecanoyl-lipoteichoic acid synthesis (n=24), linked, N-acetylglucosamine substituted | Isohexadecanoyllipoteichoic acid (n=24), linked, unsubstituted + 24 UDP-N-acetyl-alpha-D-glucosamine(2-) <=> 24 H+ + Isohexadecanoyllipoteichoic acid (n=24), linked, N-acetyl-D-glucosamine + 24 UDP | cytosol | 2.7.8.- | BC50_RS02510 | -
TECA5SI17: isoheptadecanoyl-lipoteichoic acid synthesis (n=24), linked, N-acetylglucosamine substituted | Isoheptadecanoyllipoteichoic acid (n=24), linked, unsubstituted + 24 UDP-N-acetyl-alpha-D-glucosamine(2-) <=> 24 H+ + Isoheptadecanoyllipoteichoic acid (n=24), linked, N-acetyl-D-glucosamine + 24 UDP | cytosol | 2.7.8.- | BC50_RS02510 | -
UAPGR: UDP-N-acetylenolpyruvoylglucosamine reductase | H+ + NADPH + UDP-N-acetyl-3-O-(1-carboxyvinyl)-D-glucosamine => NADP+ + UDP-N-acetylmuramate | cytosol | 1.1.1.158 | BC50_RS01555 | -
UAMAS: UDP-N-acetylmuramoyl-L-alanine synthetase | L-alanine + ATP + UDP-N-acetylmuramate => ADP + H+ + phosphate + UDP-N-acetylmuramoyl-L-alanine | cytosol | 6.3.2.8 | BC50_RS23010 | -
UAMAGS: UDP-N-acetylmuramoyl-L-alanyl-D-glutamate synthetase | ATP + D-Glutamate + UDP-N-acetylmuramoyl-L-alanine => ADP + H+ + phosphate + UDP-N-acetylmuramoyl-L-alanyl-D-glutamate | cytosol | 6.3.2.9 | BC50_RS23025 | -
UAAGDS: UDP-N-acetylmuramoyl-L-alanyl-D-glutamyl-meso-2,6-diaminopimelate synthetase | meso-2,6-Diaminoheptanedioate + ATP + UDP-N-acetylmuramoyl-L-alanyl-D-glutamate => ADP + H+ + phosphate + UDP-N-acetylmuramoyl-L-alanyl-D-gamma-glutamyl-meso-2,6-diaminopimelate | cytosol | 6.3.2.13 | BC50_RS23040 | -
UGMDDS: UDP-N-acetylmuramoyl-L-alanyl-D-glutamyl-meso-2,6-diaminopimeloyl-D-alanyl-D-alanine synthetase | D-Alanyl-D-alanine + ATP + UDP-N-acetylmuramoyl-L-alanyl-D-gamma-glutamyl-meso-2,6-diaminopimelate => ADP + H+ + phosphate + UDP-N-acetylmuramoyl-L-alanyl-D-glutamyl-meso-2,6-diaminopimeloyl-D-alanyl-D-alanine | cytosol | 6.3.2.15 | - | -
PAPPT3: phospho-N-acetylmuramoyl-pentapeptide-transferase (meso-2,6-diaminopimelate) | Undecaprenyl phosphate + UDP-N-acetylmuramoyl-L-alanyl-D-glutamyl-meso-2,6-diaminopimeloyl-D-alanyl-D-alanine => Undecaprenyl-diphospho-N-acetylmuramoyl-L-alanyl-D-glutamyl-meso-2,6-diaminopimeloyl-D-alanyl-D-alanine + UMP | cytosol | 2.7.8.13 | BC50_RS23030 | -
UAGPT3: UDP-N-acetylglucosamine-N-acetylmuramyl-(pentapeptide)pyrophosphoryl-undecaprenol N-acetylglucosamine transferase | UDP-N-acetyl-alpha-D-glucosamine(2-) + Undecaprenyl-diphospho-N-acetylmuramoyl-L-alanyl-D-glutamyl-meso-2,6-diaminopimeloyl-D-alanyl-D-alanine => H+ + Undecaprenyl-diphospho-N-acetylmuramoyl-(N-acetylglucosamine)-L-ala-D-glu-meso-2,6-diaminopimeloyl-D-ala-D-ala + UDP | cytosol | 2.4.1.227 | BC50_RS23015 | -
GLNSP3: glutamine synthetase (uaagmda) | ATP + Ammonium + Undecaprenyl-diphospho-N-acetylmuramoyl-(N-acetylglucosamine)-L-ala-D-glu-meso-2,6-diaminopimeloyl-D-ala-D-ala => ADP + H+ + phosphate + Undecaprenyl-diphospho-N-acetylmuramoyl-(N-acetylglucosamine)-L-alanyl-D-glutaminyl-meso-2,6-diaminopimeloyl-D-alanyl-D-alanine | cytosol | 6.3.1.2 | BC50_RS02100 | -
PEPGLY: Peptidoglycan subunit synthesis | Peptidoglycan polymer (n-1 subunits) + H+ + Undecaprenyl-diphospho-N-acetylmuramoyl-(N-acetylglucosamine)-L-ala-D-glu-meso-2,6-diaminopimeloyl-D-ala-D-ala => Peptidoglycan polymer (n subunits) + CO2 + Undecaprenyl diphosphate | cytosol | - | BC50_RS04765 or BC50_RS22735 | -
UDCPDP: undecaprenyl-diphosphatase | H2O + Undecaprenyl diphosphate => H+ + phosphate + Undecaprenyl phosphate | cytosol | 3.6.1.27 | BC50_RS06260 | -
ACGAMT: UDP-N-acetylglucosamine:undecaprenylphosphate N-acetylglucosamine -1-phosphate transferase | UDP-N-acetyl-alpha-D-glucosamine(2-) + Undecaprenyl phosphate => UMP + Undecaprenyl diphospho N-acetyl-glucosamine | cytosol | 2.7.8.33 | BC50_RS02510 | -
PAPPT2: phospho-N-acetylmuramoyl-pentapeptide-transferase (gamma-glutamate) | UDP-N-acetylmuramoyl-L-alanyl-gamma-D-glutamyl-L-lysyl-D-alanyl-D-alanine + Undecaprenyl phosphate => Undecaprenyl-diphospho-N-acetylmuramoyl-L-alanyl-gamma-D-glutamyl-L-lysyl-D-alanyl-D-alanine + UMP | cytosol | 2.7.8.13 | BC50_RS23030 | -
UAGPT2: UDP-N-acetylglucosamine-N-acetylmuramyl-(pentapeptide)pyrophosphoryl-undecaprenol N-acetylglucosamine transferase | Undecaprenyl-diphospho-N-acetylmuramoyl-L-alanyl-gamma-D-glutamyl-L-lysyl-D-alanyl-D-alanine + UDP-N-acetyl-alpha-D-glucosamine(2-) => H+ + Undecaprenyl-diphospho-N-acetylmuramoyl-(N-acetylglucosamine)-L-alanyl-gamma-D-glutamyl-L-lysyl-D-alanyl-D-alanine + UDP | cytosol | 2.4.1.227 | BC50_RS23015 | -
GLNSP2: glutamine synthetase (uaaGgla) | ATP + Ammonium + Undecaprenyl-diphospho-N-acetylmuramoyl-(N-acetylglucosamine)-L-alanyl-gamma-D-glutamyl-L-lysyl-D-alanyl-D-alanine => ADP + H+ + phosphate + Undecaprenyl-diphospho-N-acetylmuramoyl-(N-acetylglucosamine)-L-alanyl-D-isoglutaminyl-L-lysyl-D-alanyl-D-alanine | cytosol | 6.3.1.2 | BC50_RS02100 | -
UDCPDPS: Undecaprenyl diphosphate synthase | Farnesyl diphosphate + 8 Isopentenyl diphosphate => 8 Diphosphate + Undecaprenyl diphosphate | cytosol | 2.5.1.31 | BC50_RS22620 | -
URFGTT | 2-Octaprenyl-6-methoxy-1,4-benzoquinone + S-Adenosyl-L-methionine => 2-Octaprenyl-3-methyl-6-methoxy-1,4-benzoquinone + S-Adenosyl-L-homocysteine + H+ | cytosol | 2.1.1.- | 1005555.3.4848_13.peg | -